thioredoxin pathway in an organism or community that the file does not name
Subsystem of GCA_029023865.1 (dienerlab/2026_strain_course), a genome-scale metabolic model of an organism or community that the file does not name. It holds 3 reactions and 1 gene.

1. NADPH:oxidized-thioredoxin oxidoreductase, EC 1.8.1.9
   H+ + NADPH + trdox => NADP + trdrd  (cytosol)
   Genes: CP118969_1_1581

2. L-cysteine,glutathione:NADP+ oxidoreductase (disulfide-forming), EC 1.8.1.9
   NADPH + S-Glutathionyl-L-cysteine => GSH + NADP + L-Cysteine  (cytosol)
   Genes: CP118969_1_1581

3. methaneselenol:NADP+ oxidoreductase, EC 1.8.1.9
   2 H+ + 2 NADPH + Methylselenic acid => 2 H2O + 2 NADP + Methaneselenol  (cytosol)
   Genes: CP118969_1_1581